Biotin metabolism in Pasteurella multocida
Subsystem of 747.973 (emmamglass/PATHGENN), a genome-scale metabolic model of Pasteurella multocida. It holds 7 reactions and 10 genes.
The model file names no subsystems; reactions are grouped by the subsystem or pathway that their identifiers have in BiGG, VMH, KEGG or MetaCyc, so a group may be only a fragment of its pathway.
The model names genes by KEGG entries, such as sgl:SG1466. These are probably homologs, not this organism's own genes.

1. 6-Carboxyhexanoyl-Coa:L-Alanine C-Carboxyhexanoyltransferase (Decarboxylating) (rxn02297_c), EC 2.3.1.47
   Pimeloyl-CoA + L-Alanine + H+ ⇌ 8-Amino-7-oxononanoate + CoA + CO2  (cytosol)
   Genes: pdag:4362423_00059

2. 7,8-diaminonanoate transaminase (rxn27779_c), EC 2.6.1.62
   S-Adenosyl-L-methionine + 8-Amino-7-oxononanoate ⇌ S-Adenosyl-4-methylthio-2-oxobutanoate + 7-8-Diaminononanoate  (cytosol)
   Genes: pdag:4362423_00058

3. 7,8-Diaminononanoate:carbon-dioxide cyclo-ligase (rxn27785_c), EC 6.3.3.3
   7-8-Diaminononanoate + ATP + CO2 → Dethiobiotin + ADP + Phosphate + 3 H+  (cytosol)
   Genes: pdag:4362423_00778 or sgl:SG1466 or pdag:4362423_00062

4. Pimelyl-[Acyl-Carrier Protein] Methyl Ester Hydrolase (rxn16573_c), EC 3.1.1.85
   O-[S-(6-methoxycarbonylhexanoyl)pantetheine-4'-phosphoryl]-L-serine(1-) residue + H2O ⇌ 7-Hydroxy-7-oxoheptanoyl-[acyl-carrier protein] + Methanol  (cytosol)
   Genes: pdag:4362423_00060

5. S-Adenosyl-L-Methionine:Malonyl-Coa O-Methyltransferase (rxn16385_c), EC 2.1.1.197
   S-Adenosyl-L-methionine + Malonyl-CoA ⇌ Malonyl-CoA methyl ester + S-Adenosyl-homocysteine  (cytosol)
   Genes: pdag:4362423_00061 or xom:XOO2838 or cbn:CbC4_0593

6. Biotin:CoA ligase (AMP-forming) (rxn00792_c), EC 6.2.1.11, 6.3.4.10, 6.3.4.11
   BIOT + ATP → Biotinyl-5-AMP + PPi  (cytosol)
   Genes: pdag:4362423_00277

7. Biotinyl-5'-AMP:apo-[carboxylase] ligase (AMP-forming) (rxn06864_c), EC 6.3.4.10, 6.3.4.11, 6.3.4.15
   Apo-[carboxylase] + Biotinyl-5-AMP ⇌ AMP + 2 H+ + Holo-[carboxylase]  (cytosol)
   Genes: pdag:4362423_00277